# Galactose metabolism - Pseudomonas sp. Os17
KEGG pathway psos00052
Organism: Pseudomonas sp. Os17 (Prokaryotes > Bacteria > other Gammaproteobacteria > Pseudomonas)
Derived from the reference map by orthology, which does not show that the pathway is active here.
Class: Metabolism > Carbohydrate metabolism

## Reactions
UDP-alpha-D-galactose <=> UDP-glucose. UDP-glucose <=> UDP-alpha-D-galactose (R00291, EC 5.1.3.2). Catalysed by UDP-glucose 4-epimerase: POS17_2950, POS17_5482.
D-Galactonate => 2-Dehydro-3-deoxy-D-galactonate. D-Galactonate <=> 2-Dehydro-3-deoxy-D-galactonate + H2O (R03033, EC 4.2.1.6). Catalysed by galactonate dehydratase: POS17_3715.
alpha-D-Glucose <=> alpha-D-Glucose 6-phosphate. ATP + alpha-D-Glucose <=> ADP + alpha-D-Glucose 6-phosphate (R01786, EC 2.7.1.2). Catalysed by glucokinase: glk (POS17_4688).
Sucrose => D-Glucose + D-Fructose. Sucrose + H2O <=> D-Fructose + D-Glucose (R00801, EC 3.2.1.26). Catalysed by beta-fructofuranosidase: scrB (POS17_2832).
Raffinose => Melibiose. Raffinose + H2O <=> Melibiose + D-Fructose (R02410, EC 3.2.1.26). Catalysed by beta-fructofuranosidase: scrB.
Stachyose => D-Gal alpha 1->6D-Gal alpha 1->6D-Glucose. Stachyose + H2O <=> D-Gal alpha 1->6D-Gal alpha 1->6D-Glucose + D-Fructose (R03635, EC 3.2.1.26). Catalysed by beta-fructofuranosidase: scrB.
D-Glucose 1-phosphate <=> UDP-glucose. UTP + D-Glucose 1-phosphate <=> Diphosphate + UDP-glucose (R00289, EC 2.7.7.9). Catalysed by UTP--glucose-1-phosphate uridylyltransferase: POS17_3380.
D-Glucose 1-phosphate <=> alpha-D-Glucose 6-phosphate (R00959, EC 5.4.2.2). Catalysed by phosphoglucomutase: POS17_2845; phosphomannomutase / phosphoglucomutase: POS17_6011.
